AGORA2 Staphylococcus aureus subsp aureus CIG547: Tetrahydrobiopterin metabolism
Organism: Staphylococcus aureus subsp aureus CIG547
3 reactions and 2 genes.

reaction | equation | compartment | EC | gene rule | PMID
DHPR: 6, 7-Dihydropteridine Reductase | 6,7-dihydrobiopterin + H+ + NADH -> NAD+ + 5,6,7,8-tetrahydrobiopterin | cytosol | 1.5.1.34 | DH50_RS06030 | -
GTPCI: GTP Cyclohydrolase I | GTP + H2O -> 7,8-dihydroneopterin 3-triphosphate(4-) + Formate + H+ | cytosol | 3.5.4.16 | 931442.3.1232_2.peg | -
r0398: NADPH:6, 7-Dihydropteridine Oxidoreductase Ec:1.5.1.34 | 6,7-dihydrobiopterin + H+ + NADPH -> NADP+ + 5,6,7,8-tetrahydrobiopterin | cytosol | - | DH50_RS06030 | -